Pathway: Microbial metabolism in diverse environments - Tremella mesenterica (part 1 of 2)
KEGG pathway tms01120
Organism: Tremella mesenterica (Eukaryotes > Fungi > Basidiomycetes > Tremellomycetes)
The steps and any description are KEGG's general ones. This genome's genes are matched to them by orthology.
Class: Pathway map

## Pentose phosphate pathway (Pentose phosphate cycle) (module M00004, complete in this genome)
Step 1: beta-D-Glucose 6-phosphate <=> D-Glucono-1,5-lactone 6-phosphate. beta-D-Glucose 6-phosphate + NADP+ <=> D-Glucono-1,5-lactone 6-phosphate + NADPH + H+ (R02736, EC 1.1.1.363, 1.1.1.49). Catalysed by glucose-6-phosphate 1-dehydrogenase: TREMEDRAFT_44656. Alternatively: beta-D-Glucose 6-phosphate + NAD+ <=> D-Glucono-1,5-lactone 6-phosphate + NADH + H+ (R10907, EC 1.1.1.363). Catalysed by glucose-6-phosphate 1-dehydrogenase: TREMEDRAFT_44656.
Step 2: D-Glucono-1,5-lactone 6-phosphate <=> 6-Phospho-D-gluconate. D-Glucono-1,5-lactone 6-phosphate + H2O <=> 6-Phospho-D-gluconate (R02035, EC 3.1.1.31). Catalysed by 6-phosphogluconolactonase: TREMEDRAFT_37363, TREMEDRAFT_40439.
Step 3: 6-Phospho-D-gluconate <=> D-Ribulose 5-phosphate. 6-Phospho-D-gluconate + NADP+ <=> D-Ribulose 5-phosphate + CO2 + NADPH + H+ (R01528, EC 1.1.1.44). Catalysed by 6-phosphogluconate dehydrogenase: TREMEDRAFT_40135, TREMEDRAFT_66926. Alternatively: 6-Phospho-D-gluconate + NAD+ <=> D-Ribulose 5-phosphate + CO2 + NADH + H+ (R10221, EC 1.1.1.343). Catalysed by 6-phosphogluconate dehydrogenase: TREMEDRAFT_40135, TREMEDRAFT_66926.
Step 4: D-Ribulose 5-phosphate <=> D-Xylulose 5-phosphate (R01529, EC 5.1.3.1). Catalysed by ribulose-phosphate 3-epimerase: TREMEDRAFT_71425.
Step 5: From the product of step 3: D-Ribulose 5-phosphate <=> D-Ribose 5-phosphate. D-Ribose 5-phosphate <=> D-Ribulose 5-phosphate (R01056, EC 5.3.1.6). Catalysed by ribose 5-phosphate isomerase A: TREMEDRAFT_71865; ribose 5-phosphate isomerase B: TREMEDRAFT_35204.
Step 6: D-Ribose 5-phosphate + D-Xylulose 5-phosphate <=> Sedoheptulose 7-phosphate + D-Glyceraldehyde 3-phosphate. Sedoheptulose 7-phosphate + D-Glyceraldehyde 3-phosphate <=> D-Ribose 5-phosphate + D-Xylulose 5-phosphate (R01641, EC 2.2.1.1). Catalysed by transketolase: TREMEDRAFT_57994.
Step 7: Sedoheptulose 7-phosphate + D-Glyceraldehyde 3-phosphate <=> D-Erythrose 4-phosphate + D-Fructose 6-phosphate (R08575, EC 2.2.1.2). Catalysed by transaldolase: TREMEDRAFT_32879, TREMEDRAFT_33000, TREMEDRAFT_40019.
Step 8: D-Erythrose 4-phosphate + D-Xylulose 5-phosphate <=> D-Fructose 6-phosphate + D-Glyceraldehyde 3-phosphate. D-Fructose 6-phosphate + D-Glyceraldehyde 3-phosphate <=> D-Erythrose 4-phosphate + D-Xylulose 5-phosphate (R01067, EC 2.2.1.1). Catalysed by transketolase: TREMEDRAFT_57994.
Step 9: D-Fructose 6-phosphate <=> alpha-D-Glucose 6-phosphate. alpha-D-Glucose 6-phosphate <=> D-Fructose 6-phosphate (R13199, EC 5.3.1.9). Catalysed by glucose-6-phosphate isomerase: TREMEDRAFT_40952.
Step 10: alpha-D-Glucose 6-phosphate <=> beta-D-Glucose 6-phosphate (R02739, EC 5.1.3.15, 5.3.1.9). Catalysed by glucose-6-phosphate 1-epimerase: TREMEDRAFT_69533; glucose-6-phosphate isomerase: TREMEDRAFT_40952.

## Formaldehyde assimilation, xylulose monophosphate pathway (module M00344, complete in this genome)
Step 1: Formaldehyde <=> Glycerone. D-Xylulose 5-phosphate + Formaldehyde <=> D-Glyceraldehyde 3-phosphate + Glycerone (R01440, EC 2.2.1.3). Catalysed by dihydroxyacetone synthase: TREMEDRAFT_68833.
Step 2: Glycerone <=> Glycerone phosphate. ATP + Glycerone <=> ADP + Glycerone phosphate (R01011, EC 2.7.1.29). Catalysed by triose/dihydroxyacetone kinase / FAD-AMP lyase (cyclizing): TREMEDRAFT_29967, TREMEDRAFT_32898.
Step 3: Glycerone phosphate <=> D-Fructose 1,6-bisphosphate. D-Fructose 1,6-bisphosphate <=> Glycerone phosphate + D-Glyceraldehyde 3-phosphate (R01068, EC 4.1.2.13). Catalysed by fructose-bisphosphate aldolase, class II: TREMEDRAFT_56858, TREMEDRAFT_65569.
Step 4: D-Fructose 1,6-bisphosphate <=> D-Fructose 6-phosphate. D-Fructose 1,6-bisphosphate + H2O <=> D-Fructose 6-phosphate + Orthophosphate (R00762, EC 3.1.3.11). Catalysed by fructose-1,6-bisphosphatase I: TREMEDRAFT_68252.

## Assimilatory sulfate reduction, sulfate => H2S (module M00176, complete in this genome)
Step 1: Sulfate <=> Adenylyl sulfate. ATP + Sulfate <=> Diphosphate + Adenylyl sulfate (R00529, EC 2.7.7.4). Catalysed by sulfate adenylyltransferase: TREMEDRAFT_72647.
Step 2: Adenylyl sulfate <=> 3'-Phosphoadenylyl sulfate. ATP + Adenylyl sulfate <=> ADP + 3'-Phosphoadenylyl sulfate (R00509, EC 2.7.1.25). Catalysed by adenylylsulfate kinase: TREMEDRAFT_32223.
Step 3: 3'-Phosphoadenylyl sulfate <=> Sulfite. Thioredoxin + 3'-Phosphoadenylyl sulfate <=> Thioredoxin disulfide + Sulfite + Adenosine 3',5'-bisphosphate (R02021, EC 1.8.4.8). Catalysed by phosphoadenosine phosphosulfate reductase: TREMEDRAFT_68652.
Step 4: Sulfite <=> Hydrogen sulfide. Hydrogen sulfide + 3 NADP+ + 3 H2O <=> Sulfite + 3 NADPH + 3 H+ (R00858, EC 1.8.1.2). Catalysed by sulfite reductase (NADPH) flavoprotein alpha-component: TREMEDRAFT_71142; sulfite reductase (NADPH) hemoprotein beta-component: TREMEDRAFT_72186.

## Reductive pentose phosphate cycle (Calvin cycle) (module M00165, partly present)
Step 1: CO2 + D-Ribulose 1,5-bisphosphate <=> 3-Phospho-D-glycerate. Reaction R00024. No gene is listed for this step.
Step 2: 3-Phospho-D-glycerate <=> 3-Phospho-D-glyceroyl phosphate. ATP + 3-Phospho-D-glycerate <=> ADP + 3-Phospho-D-glyceroyl phosphate (R01512, EC 2.7.2.3). Catalysed by phosphoglycerate kinase: TREMEDRAFT_57271.
Step 3: 3-Phospho-D-glyceroyl phosphate <=> D-Glyceraldehyde 3-phosphate. D-Glyceraldehyde 3-phosphate + Orthophosphate + NAD+ <=> 3-Phospho-D-glyceroyl phosphate + NADH + H+ (R01061, EC 1.2.1.12). Catalysed by glyceraldehyde 3-phosphate dehydrogenase (phosphorylating): TREMEDRAFT_46109.
Step 4: D-Glyceraldehyde 3-phosphate <=> Glycerone phosphate (R01015, EC 5.3.1.1). Catalysed by triosephosphate isomerase (TIM): TREMEDRAFT_40506.
Step 5: D-Glyceraldehyde 3-phosphate + Glycerone phosphate <=> D-Fructose 1,6-bisphosphate. Reaction R01068 (TREMEDRAFT_56858, TREMEDRAFT_65569), as in step 3 of module M00344.
Step 6: D-Fructose 1,6-bisphosphate <=> D-Fructose 6-phosphate. Reaction R00762 (TREMEDRAFT_68252), as in step 4 of module M00344.
Step 7: D-Fructose 6-phosphate + D-Glyceraldehyde 3-phosphate <=> D-Erythrose 4-phosphate + D-Xylulose 5-phosphate. Reaction R01067 (TREMEDRAFT_57994), as in step 8 of module M00004.
Step 8: D-Erythrose 4-phosphate + Glycerone phosphate <=> Sedoheptulose 1,7-bisphosphate. Sedoheptulose 1,7-bisphosphate <=> Glycerone phosphate + D-Erythrose 4-phosphate (R01829, EC 4.1.2.13). Catalysed by fructose-bisphosphate aldolase, class II: TREMEDRAFT_56858, TREMEDRAFT_65569.
Step 9: From the product of step 7: D-Erythrose 4-phosphate + D-Fructose 6-phosphate <=> Sedoheptulose 7-phosphate + D-Glyceraldehyde 3-phosphate. Reaction R08575 (TREMEDRAFT_32879, TREMEDRAFT_33000, TREMEDRAFT_40019), as in step 7 of module M00004.
Step 10: From the product of step 8: Sedoheptulose 1,7-bisphosphate <=> Sedoheptulose 7-phosphate. Reaction R01845. No gene is listed for this step.
Step 11: Sedoheptulose 7-phosphate + D-Glyceraldehyde 3-phosphate <=> D-Ribose 5-phosphate + D-Xylulose 5-phosphate. Reaction R01641 (TREMEDRAFT_57994), as in step 6 of module M00004.
Step 12: D-Ribose 5-phosphate <=> D-Ribulose 5-phosphate. Reaction R01056 (TREMEDRAFT_71865, TREMEDRAFT_35204), as in step 5 of module M00004.
Step 13: From the product of step 11: D-Xylulose 5-phosphate <=> D-Ribulose 5-phosphate. Reaction R01529 (TREMEDRAFT_71425), as in step 4 of module M00004.
Step 14: D-Ribulose 5-phosphate <=> D-Ribulose 1,5-bisphosphate. Reaction R01523. No gene is listed for this step.

## C4-dicarboxylic acid cycle, phosphoenolpyruvate carboxykinase type (module M00170, partly present)
Step 1: Phosphoenolpyruvate <=> Oxaloacetate. Reaction R00345. No gene is listed for this step.
Step 2: Oxaloacetate <=> L-Aspartate. L-Aspartate + 2-Oxoglutarate <=> Oxaloacetate + L-Glutamate (R00355, EC 2.6.1.1). Catalysed by aspartate aminotransferase, mitochondrial: TREMEDRAFT_15869, TREMEDRAFT_43904, TREMEDRAFT_68635.
Step 3: L-Aspartate <=> Oxaloacetate. Reaction R00355 (TREMEDRAFT_15869, TREMEDRAFT_43904, TREMEDRAFT_68635), as in step 2 of module M00170.
Step 4: Oxaloacetate <=> Phosphoenolpyruvate. ATP + Oxaloacetate <=> ADP + Phosphoenolpyruvate + CO2 (R00341, EC 4.1.1.49). Catalysed by phosphoenolpyruvate carboxykinase (ATP): TREMEDRAFT_41495.

## Further reactions
- Acetyl-CoA <=> Malonyl-CoA. ATP + Acetyl-CoA + HCO3- <=> ADP + Orthophosphate + Malonyl-CoA (R00742, EC 6.4.1.2). Catalysed by acetyl-CoA carboxylase / biotin carboxylase 1: TREMEDRAFT_40657.
- 3-Hydroxypropionyl-CoA <=> Propenoyl-CoA. 3-Hydroxypropionyl-CoA <=> Propenoyl-CoA + H2O (R03045, EC 4.2.1.17). Catalysed by enoyl-CoA hydratase: TREMEDRAFT_70383.
- Succinate <=> Fumarate. Quinone + Succinate <=> Hydroquinone + Fumarate (R02164, EC 1.3.5.1). Catalysed by succinate dehydrogenase (ubiquinone) flavoprotein subunit: TREMEDRAFT_38067; succinate dehydrogenase (ubiquinone) iron-sulfur subunit: TREMEDRAFT_42851; succinate dehydrogenase (ubiquinone) cytochrome b560 subunit: TREMEDRAFT_43131; succinate dehydrogenase (ubiquinone) membrane anchor subunit: TREMEDRAFT_43822.
- Fumarate <=> (S)-Malate. (S)-Malate <=> Fumarate + H2O (R01082, EC 4.2.1.2). Catalysed by fumarate hydratase, class II: TREMEDRAFT_44268.
- Crotonoyl-CoA <=> (S)-3-Hydroxybutanoyl-CoA. (S)-3-Hydroxybutanoyl-CoA <=> Crotonoyl-CoA + H2O (R03026, EC 4.2.1.17). Catalysed by enoyl-CoA hydratase: TREMEDRAFT_70383.
- (S)-3-Hydroxybutanoyl-CoA <=> Acetoacetyl-CoA. (S)-3-Hydroxybutanoyl-CoA + NAD+ <=> Acetoacetyl-CoA + NADH + H+ (R01975, EC 1.1.1.35). Catalysed by 3-hydroxyacyl-CoA dehydrogenase: TREMEDRAFT_24464.
- Acetoacetyl-CoA <=> Acetyl-CoA. 2 Acetyl-CoA <=> CoA + Acetoacetyl-CoA (R00238, EC 2.3.1.9). Catalysed by acetyl-CoA C-acetyltransferase: TREMEDRAFT_56063.
- Pyruvate <=> Oxaloacetate. ATP + Pyruvate + HCO3- <=> ADP + Orthophosphate + Oxaloacetate (R00344, EC 6.4.1.1). Catalysed by pyruvate carboxylase: TREMEDRAFT_45883.
- Oxaloacetate <=> (S)-Malate. (S)-Malate + NAD+ <=> Oxaloacetate + NADH + H+ (R00342, EC 1.1.1.37). Catalysed by malate dehydrogenase: TREMEDRAFT_42859, TREMEDRAFT_73330.
- 2-Oxoglutarate <=> Isocitrate. Isocitrate + NADP+ <=> 2-Oxoglutarate + CO2 + NADPH + H+ (R00267, EC 1.1.1.42). Catalysed by isocitrate dehydrogenase: TREMEDRAFT_72515.
- Isocitrate <=> cis-Aconitate. Isocitrate <=> cis-Aconitate + H2O (R01900, EC 4.2.1.3). Catalysed by aconitate hydratase: TREMEDRAFT_40787.
- cis-Aconitate <=> Citrate. Citrate <=> cis-Aconitate + H2O (R01325, EC 4.2.1.3). Catalysed by aconitate hydratase: TREMEDRAFT_40787.
- Citrate <=> Acetyl-CoA. ATP + Citrate + CoA <=> ADP + Orthophosphate + Acetyl-CoA + Oxaloacetate (R00352, EC 2.3.3.8). Catalysed by ATP citrate (pro-S)-lyase: TREMEDRAFT_71104.
- 2-Oxoglutarate + Acetyl-CoA <=> (R)-2-Hydroxybutane-1,2,4-tricarboxylate. Acetyl-CoA + H2O + 2-Oxoglutarate <=> (R)-2-Hydroxybutane-1,2,4-tricarboxylate + CoA (R00271, EC 2.3.3.14). Catalysed by homocitrate synthase: TREMEDRAFT_44559.
- (R)-2-Hydroxybutane-1,2,4-tricarboxylate <=> (Z)-But-1-ene-1,2,4-tricarboxylate. (R)-2-Hydroxybutane-1,2,4-tricarboxylate <=> (Z)-But-1-ene-1,2,4-tricarboxylate + H2O (R03444, EC 4.2.1.-). Catalysed by homoaconitase: TREMEDRAFT_68617.
- (Z)-But-1-ene-1,2,4-tricarboxylate <=> Homoisocitrate. Homoisocitrate <=> (Z)-But-1-ene-1,2,4-tricarboxylate + H2O (R04371, EC 4.2.1.36). Catalysed by homoaconitate hydratase: TREMEDRAFT_44947.
- Homoisocitrate <=> 2-Oxoadipate. Homoisocitrate + NAD+ <=> 2-Oxoadipate + CO2 + NADH + H+ (R01934, EC 1.1.1.87). Catalysed by homoisocitrate dehydrogenase: TREMEDRAFT_37357.
- Oxaloacetate + Acetyl-CoA <=> Citrate. Citrate + CoA <=> Acetyl-CoA + H2O + Oxaloacetate (R00351, EC 2.3.3.1). Catalysed by citrate synthase: TREMEDRAFT_57897.
- Isocitrate <=> Oxalosuccinate. Isocitrate + NADP+ <=> Oxalosuccinate + NADPH + H+ (R01899, EC 1.1.1.42). Catalysed by isocitrate dehydrogenase: TREMEDRAFT_72515.
- Oxalosuccinate <=> 2-Oxoglutarate. Oxalosuccinate <=> 2-Oxoglutarate + CO2 (R00268, EC 1.1.1.42). Catalysed by isocitrate dehydrogenase: TREMEDRAFT_72515.
- 2-Oxoglutarate <=> L-Glutamate. L-Glutamate + NADP+ + H2O <=> 2-Oxoglutarate + Ammonia + NADPH + H+ (R00248, EC 1.4.1.4). Catalysed by glutamate dehydrogenase (NADP+): TREMEDRAFT_45051.
- 5-Oxopentanoate <=> Glutarate. 5-Oxopentanoate + NAD+ + H2O <=> Glutarate + NADH + H+ (R02401, EC 1.2.1.20). Catalysed by succinate-semialdehyde dehydrogenase / glutarate-semialdehyde dehydrogenase: TREMEDRAFT_71888.
- Glutaryl-CoA <=> Crotonoyl-CoA. Glutaryl-CoA + Electron-transferring flavoprotein <=> Crotonoyl-CoA + Reduced electron-transferring flavoprotein + CO2 (R02488, EC 1.3.8.6). Catalysed by glutaryl-CoA dehydrogenase: TREMEDRAFT_60452.
- Glycine <=> L-Serine. 5,10-Methylenetetrahydrofolate + Glycine + H2O <=> Tetrahydrofolate + L-Serine (R00945, EC 2.1.2.1). Catalysed by glycine hydroxymethyltransferase: TREMEDRAFT_56379.
- L-Serine <=> Hydroxypyruvate. L-Serine + Glyoxylate <=> Hydroxypyruvate + Glycine (R00588, EC 2.6.1.45). Catalysed by alanine-glyoxylate transaminase / serine-glyoxylate transaminase / serine-pyruvate transaminase: TREMEDRAFT_45959.
- Hydroxypyruvate <=> D-Glycerate. D-Glycerate + NAD+ <=> Hydroxypyruvate + NADH + H+ (R01388, EC 1.1.1.26, 1.1.1.81). Catalysed by glyoxylate reductase: TREMEDRAFT_72115; glyoxylate/hydroxypyruvate reductase: TREMEDRAFT_66924.
- 2-Phospho-D-glycerate <=> Phosphoenolpyruvate. 2-Phospho-D-glycerate <=> Phosphoenolpyruvate + H2O (R00658, EC 4.2.1.11). Catalysed by enolase 1/2/3: TREMEDRAFT_37142.
- 5-Carboxy-2-pentenoyl-CoA <=> (3S)-3-Hydroxyadipyl-CoA. 5-Carboxy-2-pentenoyl-CoA + H2O <=> (3S)-3-Hydroxyadipyl-CoA (R06942, EC 4.2.1.17). Catalysed by enoyl-CoA hydratase: TREMEDRAFT_70383.
- (3S)-3-Hydroxyadipyl-CoA <=> 3-Oxoadipyl-CoA. (3S)-3-Hydroxyadipyl-CoA + NAD+ <=> 3-Oxoadipyl-CoA + NADH + H+ (R06941, EC 1.1.1.157, 1.1.1.35). Catalysed by 3-hydroxyacyl-CoA dehydrogenase: TREMEDRAFT_24464; 3-hydroxybutyryl-CoA dehydrogenase: TREMEDRAFT_73971.
- Pyruvate <=> L-Alanine. L-Alanine + 2-Oxoglutarate <=> Pyruvate + L-Glutamate (R00258, EC 2.6.1.2). Catalysed by alanine transaminase: TREMEDRAFT_71968.
- Acetate <=> Acetyl phosphate. ATP + Acetate <=> ADP + Acetyl phosphate (R00315, EC 2.7.2.1). Catalysed by acetate kinase: TREMEDRAFT_42503.
- Acetate <=> Acetyl-CoA. ATP + Acetate + CoA <=> AMP + Diphosphate + Acetyl-CoA (R00235, EC 6.2.1.1). Catalysed by acetyl-CoA synthetase: TREMEDRAFT_45054.
- Formate + Tetrahydrofolate <=> 10-Formyltetrahydrofolate. Tetrahydrofolate + Formate + ATP <=> ADP + Orthophosphate + 10-Formyltetrahydrofolate (R00943, EC 6.3.4.3). Catalysed by methylenetetrahydrofolate dehydrogenase (NADP+) / methenyltetrahydrofolate cyclohydrolase / formyltetrahydrofolate synthetase: TREMEDRAFT_32433.
- 10-Formyltetrahydrofolate <=> 5,10-Methenyltetrahydrofolate. 5,10-Methenyltetrahydrofolate + H2O <=> 10-Formyltetrahydrofolate + H+ (R01655, EC 3.5.4.9). Catalysed by methylenetetrahydrofolate dehydrogenase (NADP+) / methenyltetrahydrofolate cyclohydrolase / formyltetrahydrofolate synthetase: TREMEDRAFT_32433.
- 5,10-Methenyltetrahydrofolate <=> 5,10-Methylenetetrahydrofolate. 5,10-Methylenetetrahydrofolate + NADP+ <=> 5,10-Methenyltetrahydrofolate + NADPH (R01220, EC 1.5.1.5). Catalysed by methylenetetrahydrofolate dehydrogenase (NADP+) / methenyltetrahydrofolate cyclohydrolase / formyltetrahydrofolate synthetase: TREMEDRAFT_32433.
- (2R)-3-Sulfolactate <=> 3-Sulfopyruvate. (2R)-3-Sulfolactate + NAD+ <=> 3-Sulfopyruvate + NADH + H+ (R07136, EC 1.1.1.37). Catalysed by malate dehydrogenase: TREMEDRAFT_42859, TREMEDRAFT_73330.
- L-Aspartate <=> 4-Phospho-L-aspartate. ATP + L-Aspartate <=> ADP + 4-Phospho-L-aspartate (R00480, EC 2.7.2.4). Catalysed by aspartate kinase: TREMEDRAFT_72619.
- 4-Phospho-L-aspartate <=> L-Aspartate 4-semialdehyde. L-Aspartate 4-semialdehyde + Orthophosphate + NADP+ <=> 4-Phospho-L-aspartate + NADPH + H+ (R02291, EC 1.2.1.11). Catalysed by aspartate-semialdehyde dehydrogenase: TREMEDRAFT_40223.
- 3-Oxopropanoate <=> Acetyl-CoA. 3-Oxopropanoate + CoA + NAD+ <=> Acetyl-CoA + CO2 + NADH + H+ (R00705, EC 1.2.1.18, 1.2.1.27). Catalysed by malonate-semialdehyde dehydrogenase (acetylating) / methylmalonate-semialdehyde dehydrogenase: TREMEDRAFT_70598.
- 3-Oxopropanoate <=> Acetyl-CoA. 3-Oxopropanoate + CoA + NADP+ <=> Acetyl-CoA + CO2 + NADPH + H+ (R00706, EC 1.2.1.18). Catalysed by malonate-semialdehyde dehydrogenase (acetylating) / methylmalonate-semialdehyde dehydrogenase: TREMEDRAFT_70598.
- D-Fructose 6-phosphate <=> D-Fructose 1,6-bisphosphate. ATP + D-Fructose 6-phosphate <=> ADP + D-Fructose 1,6-bisphosphate (R00756, EC 2.7.1.11). Catalysed by 6-phosphofructokinase 1: TREMEDRAFT_37662.
- (S)-Malate <=> Pyruvate + CO2. (S)-Malate + NADP+ <=> Pyruvate + CO2 + NADPH + H+ (R00216, EC 1.1.1.40). Catalysed by malate dehydrogenase (oxaloacetate-decarboxylating)(NADP+): TREMEDRAFT_45110.
- L-Galactonate <=> 2-Dehydro-3-deoxy-L-galactonate. L-Galactonate <=> 2-Dehydro-3-deoxy-L-galactonate + H2O (R10532, EC 4.2.1.146). Catalysed by L-galactonate dehydratase: TREMEDRAFT_30567, TREMEDRAFT_58672.
- Acetaldehyde <=> Acetate. Acetaldehyde + NAD+ + H2O <=> Acetate + NADH + H+ (R00710, EC 1.2.1.3). Catalysed by aldehyde dehydrogenase (NAD+): TREMEDRAFT_34131, TREMEDRAFT_64862, TREMEDRAFT_68634; aldehyde dehydrogenase family 7 member A1: TREMEDRAFT_61600.
- Glycolate <=> Glyoxylate. Glycolate + NADP+ <=> Glyoxylate + NADPH + H+ (R00465, EC 1.1.1.79). Catalysed by glyoxylate/hydroxypyruvate reductase: TREMEDRAFT_66924.
- Glycolate <=> Glyoxylate. Glycolate + NAD+ <=> Glyoxylate + NADH + H+ (R00717, EC 1.1.1.26). Catalysed by glyoxylate reductase: TREMEDRAFT_72115.
- Succinate <=> Succinyl-CoA. ITP + Succinate + CoA <=> IDP + Orthophosphate + Succinyl-CoA (R00727, EC 6.2.1.4). Catalysed by succinyl-CoA synthetase alpha subunit: TREMEDRAFT_32236; succinyl-CoA synthetase beta subunit: TREMEDRAFT_43527.
- (S)-Malate <=> Glyoxylate. (S)-Malate + CoA <=> Acetyl-CoA + H2O + Glyoxylate (R00472, EC 2.3.3.9). Catalysed by malate synthase: TREMEDRAFT_42144.
- Pyruvate <=> Phosphoenolpyruvate. ATP + Pyruvate <=> ADP + Phosphoenolpyruvate (R00200, EC 2.7.1.40). Catalysed by pyruvate kinase: TREMEDRAFT_38747.
